# Cardiolipin Biosynthesis CL(a-13:0/16:0/a-17:0/21:0) (SMP0684949)

Organism: Rattus norvegicus
Category: Metabolite Pathway / Metabolic
Propagated by homology from SMP0234757

## Description
Cardiolipin (CL) is an important component of the inner mitochondrial membrane where it constitutes about 20% of the total lipid composition. It is essential for the optimal function of numerous enzymes that are involved in mitochondrial energy metabolism (Wikipedia). Cardiolipin biosynthesis occurs mainly in the mitochondria, but there also exists an alternative synthesis route for CDP-diacylglycerol that takes place in the endoplasmic reticulum. This second route may supplement this pathway. All membrane-localized enzymes are coloured dark green in the image. First, dihydroxyacetone phosphate (or glycerone phosphate) from glycolysis is used by the cytosolic enzyme glycerol-3-phosphate dehydrogenase [NAD(+)] to synthesize sn-glycerol 3-phosphate. Second, the mitochondrial outer membrane enzyme glycerol-3-phosphate acyltransferase esterifies an acyl-group to the sn-1 position of sn-glycerol 3-phosphate to form 1-acyl-sn-glycerol 3-phosphate (lysophosphatidic acid or LPA). Third, the enzyme 1-acyl-sn-glycerol-3-phosphate acyltransferase converts LPA into phosphatidic acid (PA or 1,2-diacyl-sn-glycerol 3-phosphate) by esterifying an acyl-group to the sn-2 position of the glycerol backbone. PA is then transferred to the inner mitochondrial membrane to continue cardiolipin synthesis. Fourth, magnesium-dependent phosphatidate cytidylyltransferase catalyzes the conversion of PA into CDP-diacylglycerol. Fifth, CDP-diacylglycerol--glycerol-3-phosphate 3-phosphatidyltransferase synthesizes phosphatidylglycerophosphate (PGP). Sixth, phosphatidylglycerophosphatase and protein-tyrosine phosphatase dephosphorylates PGP to form phosphatidylglycerol (PG). Last, cardiolipin synthase catalyzes the synthesis of cardiolipin by transferring a phosphatidyl group from a second CDP-diacylglycerol to PG. It requires a divalent metal cation cofactor.

## References
PMID 15057822, PMID 22673903, PMID 15489334, PMID 15632090